Peptidoglycan biosynthesis - Solibacillus silvestris DSM 12223
KEGG pathway ssil00550
Organism: Solibacillus silvestris DSM 12223 (Prokaryotes > Bacteria > Bacilli > Solibacillus)
Projected from a reference pathway through KEGG orthologs, so not all of it need apply to this organism.
Class: Metabolism > Glycan biosynthesis and metabolism

Reactions:
- UDP-N-acetyl-alpha-D-glucosamine => UDP-N-acetyl-3-(1-carboxyvinyl)-D-glucosamine. Phosphoenolpyruvate + UDP-N-acetyl-alpha-D-glucosamine <=> UDP-N-acetyl-3-(1-carboxyvinyl)-D-glucosamine + Orthophosphate (R00660, EC 2.5.1.7). Catalysed by UDP-N-acetylglucosamine 1-carboxyvinyltransferase: SOLI23_01455, SOLI23_01600.
- UDP-N-acetyl-3-(1-carboxyvinyl)-D-glucosamine => UDP-N-acetylmuramate. UDP-N-acetylmuramate + NAD+ <=> UDP-N-acetyl-3-(1-carboxyvinyl)-D-glucosamine + NADH + H+ (R03191, EC 1.3.1.98). Catalysed by UDP-N-acetylmuramate dehydrogenase: murB (SOLI23_16865).
- UDP-N-acetylmuramate => UDP-N-acetylmuramoyl-L-alanine. ATP + UDP-N-acetylmuramate + L-Alanine <=> ADP + Orthophosphate + UDP-N-acetylmuramoyl-L-alanine (R03193, EC 6.3.2.8). Catalysed by UDP-N-acetylmuramate--alanine ligase: SOLI23_12585.
- UDP-N-acetylmuramoyl-L-alanine => UDP-N-acetylmuramoyl-L-alanyl-D-glutamate. ATP + UDP-N-acetylmuramoyl-L-alanine + D-Glutamate <=> ADP + Orthophosphate + UDP-N-acetylmuramoyl-L-alanyl-D-glutamate (R02783, EC 6.3.2.9). Catalysed by UDP-N-acetylmuramoylalanine--D-glutamate ligase: murD (SOLI23_03080).
- UDP-N-acetylmuramoyl-L-alanyl-D-glutamate => UDP-N-acetylmuramoyl-L-alanyl-gamma-D-glutamyl-L-lysine. ATP + UDP-N-acetylmuramoyl-L-alanyl-D-glutamate + L-Lysine <=> ADP + Orthophosphate + UDP-N-acetylmuramoyl-L-alanyl-gamma-D-glutamyl-L-lysine (R02786, EC 6.3.2.7). Catalysed by UDP-N-acetylmuramoyl-L-alanyl-D-glutamate-L-lysine ligase: SOLI23_02570.
- UDP-N-acetylmuramoyl-L-alanyl-gamma-D-glutamyl-L-lysine + D-Alanyl-D-alanine => UDPMurNAc(oyl-L-Ala-D-gamma-Glu-L-Lys-D-Ala-D-Ala). ATP + UDP-N-acetylmuramoyl-L-alanyl-gamma-D-glutamyl-L-lysine + D-Alanyl-D-alanine <=> ADP + Orthophosphate + UDPMurNAc(oyl-L-Ala-D-gamma-Glu-L-Lys-D-Ala-D-Ala) (R04573, EC 6.3.2.10). Catalysed by UDP-N-acetylmuramoyl-tripeptide--D-alanyl-D-alanine ligase: SOLI23_16770.
- UDPMurNAc(oyl-L-Ala-D-gamma-Glu-L-Lys-D-Ala-D-Ala) + di-trans,poly-cis-Undecaprenyl phosphate => MurAc(oyl-L-Ala-D-gamma-Glu-L-Lys-D-Ala-D-Ala)-diphospho-undecaprenol. UDPMurNAc(oyl-L-Ala-D-gamma-Glu-L-Lys-D-Ala-D-Ala) + di-trans,poly-cis-Undecaprenyl phosphate <=> UMP + MurAc(oyl-L-Ala-D-gamma-Glu-L-Lys-D-Ala-D-Ala)-diphospho-undecaprenol (R05629, EC 2.7.8.13). Catalysed by phospho-N-acetylmuramoyl-pentapeptide-transferase: SOLI23_03075.
- MurAc(oyl-L-Ala-D-gamma-Glu-L-Lys-D-Ala-D-Ala)-diphospho-undecaprenol => Undecaprenyl-diphospho-N-acetylmuramoyl-(N-acetylglucosamine)-L-alanyl-gamma-D-glutamyl-L-lysyl-D-alanyl-D-alanine. MurAc(oyl-L-Ala-D-gamma-Glu-L-Lys-D-Ala-D-Ala)-diphospho-undecaprenol + UDP-N-acetyl-alpha-D-glucosamine <=> Undecaprenyl-diphospho-N-acetylmuramoyl-(N-acetylglucosamine)-L-alanyl-gamma-D-glutamyl-L-lysyl-D-alanyl-D-alanine + UDP (R05662, EC 2.4.1.227). Catalysed by UDP-N-acetylglucosamine--N-acetylmuramyl-(pentapeptide) pyrophosphoryl-undecaprenol N-acetylglucosamine transferase: SOLI23_08215.
- UDP-N-acetylmuramoyl-L-alanyl-D-glutamate => UDP-N-acetylmuramoyl-L-alanyl-gamma-D-glutamyl-meso-2,6-diaminopimelate. ATP + UDP-N-acetylmuramoyl-L-alanyl-D-glutamate + meso-2,6-Diaminoheptanedioate <=> ADP + Orthophosphate + UDP-N-acetylmuramoyl-L-alanyl-gamma-D-glutamyl-meso-2,6-diaminopimelate (R02788, EC 6.3.2.13). Catalysed by UDP-N-acetylmuramoyl-L-alanyl-D-glutamate--2,6-diaminopimelate ligase: SOLI23_02950.
- UDP-N-acetylmuramoyl-L-alanyl-gamma-D-glutamyl-meso-2,6-diaminopimelate + D-Alanyl-D-alanine => UDP-N-acetylmuramoyl-L-alanyl-D-glutamyl-6-carboxy-L-lysyl-D-alanyl-D-alanine. ATP + UDP-N-acetylmuramoyl-L-alanyl-gamma-D-glutamyl-meso-2,6-diaminopimelate + D-Alanyl-D-alanine <=> ADP + Orthophosphate + UDP-N-acetylmuramoyl-L-alanyl-D-glutamyl-6-carboxy-L-lysyl-D-alanyl-D-alanine (R04617, EC 6.3.2.10). Catalysed by UDP-N-acetylmuramoyl-tripeptide--D-alanyl-D-alanine ligase: SOLI23_16770.
- UDP-N-acetylmuramoyl-L-alanyl-D-glutamyl-6-carboxy-L-lysyl-D-alanyl-D-alanine + di-trans,poly-cis-Undecaprenyl phosphate => Undecaprenyl-diphospho-N-acetylmuramoyl-L-alanyl-D-glutamyl-meso-2,6-diaminopimeloyl-D-alanyl-D-alanine. UDP-N-acetylmuramoyl-L-alanyl-D-glutamyl-6-carboxy-L-lysyl-D-alanyl-D-alanine + di-trans,poly-cis-Undecaprenyl phosphate <=> UMP + Undecaprenyl-diphospho-N-acetylmuramoyl-L-alanyl-D-glutamyl-meso-2,6-diaminopimeloyl-D-alanyl-D-alanine (R05630, EC 2.7.8.13). Catalysed by phospho-N-acetylmuramoyl-pentapeptide-transferase: SOLI23_03075.
- Undecaprenyl-diphospho-N-acetylmuramoyl-L-alanyl-D-glutamyl-meso-2,6-diaminopimeloyl-D-alanyl-D-alanine => Undecaprenyl-diphospho-N-acetylmuramoyl-(N-acetylglucosamine)-L-alanyl-D-glutamyl-meso-2,6-diaminopimeloyl-D-alanyl-D-alanine. Undecaprenyl-diphospho-N-acetylmuramoyl-L-alanyl-D-glutamyl-meso-2,6-diaminopimeloyl-D-alanyl-D-alanine + UDP-N-acetyl-alpha-D-glucosamine <=> Undecaprenyl-diphospho-N-acetylmuramoyl-(N-acetylglucosamine)-L-alanyl-D-glutamyl-meso-2,6-diaminopimeloyl-D-alanyl-D-alanine + UDP (R05032, EC 2.4.1.227). Catalysed by UDP-N-acetylglucosamine--N-acetylmuramyl-(pentapeptide) pyrophosphoryl-undecaprenol N-acetylglucosamine transferase: SOLI23_08215.
- UDP-N-acetyl-3-(1-carboxyvinyl)-D-glucosamine => UDP-N-acetylmuramate. UDP-N-acetylmuramate + NADP+ <=> UDP-N-acetyl-3-(1-carboxyvinyl)-D-glucosamine + NADPH + H+ (R03192, EC 1.3.1.98). Catalysed by UDP-N-acetylmuramate dehydrogenase: murB.
- D-Alanine <=> D-Alanyl-D-alanine. ATP + 2 D-Alanine <=> ADP + Orthophosphate + D-Alanyl-D-alanine (R01150, EC 6.3.2.4). Catalysed by D-alanine-D-alanine ligase: ddl (SOLI23_16775).
- di-trans,poly-cis-Undecaprenol => di-trans,poly-cis-Undecaprenyl phosphate. ATP + di-trans,poly-cis-Undecaprenol <=> ADP + di-trans,poly-cis-Undecaprenyl phosphate (R05626, EC 2.7.1.66). Catalysed by undecaprenol kinase: SOLI23_04260.
- trans,trans-Farnesyl diphosphate => di-trans,poly-cis-Undecaprenyl diphosphate. trans,trans-Farnesyl diphosphate + 8 Isopentenyl diphosphate <=> di-trans,poly-cis-Undecaprenyl diphosphate + 8 Diphosphate (R06447, EC 2.5.1.31). Catalysed by undecaprenyl diphosphate synthase: SOLI23_03755.
- di-trans,poly-cis-Undecaprenyl diphosphate => di-trans,poly-cis-Undecaprenyl phosphate. di-trans,poly-cis-Undecaprenyl diphosphate + H2O <=> di-trans,poly-cis-Undecaprenyl phosphate + Orthophosphate (R05627, EC 3.6.1.27). Catalysed by undecaprenyl-diphosphatase: SOLI23_00470, SOLI23_00945.

Other genes on the map:
- SOLI23_05200: penicillin-binding protein [K05366; EC 2.4.99.28, 3.4.16.4]
- SOLI23_06750: penicillin-binding protein [K12555; EC 2.4.99.28, 3.4.16.4]
- SOLI23_13105: penicillin-binding protein [K18770; EC 2.4.99.28, 3.4.16.4]
- SOLI23_01320: penicillin-binding protein [K21464; EC 2.4.99.28, 3.4.16.4]
- SOLI23_02895: cell division protein FtsW [K03588; EC 2.4.99.28]
- SOLI23_03085: cell division protein FtsW [K03588; EC 2.4.99.28]
- SOLI23_16785: rod shape-determining protein RodA [K05837; EC 2.4.99.28]
- SOLI23_03065: penicillin-binding protein [K08724]
- SOLI23_03070: stage V sporulation protein D [K08384]
- SOLI23_05305: stage V sporulation protein D [K08384]
- SOLI23_10840: penicillin-binding protein [K21465]
- SOLI23_04690: D-alanyl-D-alanine carboxypeptidase [K07258; EC 3.4.16.4]
- SOLI23_18350: D-alanyl-D-alanine carboxypeptidase [K07258; EC 3.4.16.4]
- SOLI23_04420: D-alanyl-D-alanine carboxypeptidase [K07259; EC 3.4.16.4, 3.4.21.-]
- SOLI23_19340: D-alanyl-D-alanine carboxypeptidase [K07259; EC 3.4.16.4, 3.4.21.-]
- SOLI23_08800: D-Ala-D-Ala carboxypeptidase VanY [K07260; EC 3.4.17.14]
- SOLI23_16800: D-alanyl-D-alanine carboxypeptidase [K07260; EC 3.4.17.14]
- SOLI23_12515: peptidoglycan glycosyltransferase [K03693]
